A KEGG organism pathway
Organism: Tardiphaga sp. vice278 (Prokaryotes > Bacteria > Alphaproteobacteria > Tardiphaga)
The steps and any description are KEGG's general ones. This genome's genes are matched to them by orthology.
Only part of this genome's gene assignments is listed here. (part 1 of 2)

Reaction sequence 1 (genes listed for only part of it)
Step 1: D-Fructose 6-phosphate <=> D-Glucosamine 6-phosphate. L-Glutamine + D-Fructose 6-phosphate <=> L-Glutamate + D-Glucosamine 6-phosphate (R00768, EC 2.6.1.16). Catalysed by glutamine---fructose-6-phosphate transaminase (isomerizing): glmS (FNL53_16460).
Step 2: D-Glucosamine 6-phosphate <=> alpha-D-Glucosamine 1-phosphate. Reaction R02060.
Step 3: alpha-D-Glucosamine 1-phosphate <=> N-Acetyl-alpha-D-glucosamine 1-phosphate. Acetyl-CoA + alpha-D-Glucosamine 1-phosphate <=> CoA + N-Acetyl-alpha-D-glucosamine 1-phosphate (R05332, EC 2.3.1.157). Catalysed by bifunctional UDP-N-acetylglucosamine pyrophosphorylase / glucosamine-1-phosphate N-acetyltransferase: glmU (FNL53_16470).
Step 4: N-Acetyl-alpha-D-glucosamine 1-phosphate <=> UDP-N-acetyl-alpha-D-glucosamine. UTP + N-Acetyl-alpha-D-glucosamine 1-phosphate <=> Diphosphate + UDP-N-acetyl-alpha-D-glucosamine (R00416, EC 2.7.7.23). Catalysed by bifunctional UDP-N-acetylglucosamine pyrophosphorylase / glucosamine-1-phosphate N-acetyltransferase: glmU.
Step 5: UDP-N-acetyl-alpha-D-glucosamine <=> UDP-N-acetyl-3-(1-carboxyvinyl)-D-glucosamine. Phosphoenolpyruvate + UDP-N-acetyl-alpha-D-glucosamine <=> UDP-N-acetyl-3-(1-carboxyvinyl)-D-glucosamine + Orthophosphate (R00660, EC 2.5.1.7). Catalysed by UDP-N-acetylglucosamine 1-carboxyvinyltransferase: murA (FNL53_03465).
Step 6: UDP-N-acetyl-3-(1-carboxyvinyl)-D-glucosamine <=> UDP-N-acetylmuramate. Reaction R03191 or R03192.

Reaction sequence 2
Step 1: Carbamoyl phosphate + L-Ornithine <=> L-Citrulline. Carbamoyl phosphate + L-Ornithine <=> Orthophosphate + L-Citrulline (R01398, EC 2.1.3.3). Catalysed by ornithine carbamoyltransferase: argF (FNL53_00595).
Step 2: L-Citrulline + L-Aspartate <=> N-(L-Arginino)succinate. ATP + L-Citrulline + L-Aspartate <=> AMP + Diphosphate + N-(L-Arginino)succinate (R01954, EC 6.3.4.5). Catalysed by argininosuccinate synthase: argG (FNL53_02850).
Step 3: N-(L-Arginino)succinate <=> L-Arginine + Fumarate. N-(L-Arginino)succinate <=> Fumarate + L-Arginine (R01086, EC 4.3.2.1). Catalysed by argininosuccinate lyase: argH (FNL53_04585).

Reaction sequence 3
Step 1: L-Serine <=> O-Acetyl-L-serine. L-Serine + Acetyl-CoA <=> O-Acetyl-L-serine + CoA (R00586, EC 2.3.1.30). Catalysed by serine O-acetyltransferase: cysE (FNL53_18575).
Step 2: O-Acetyl-L-serine + Hydrogen sulfide <=> L-Cysteine. O-Acetyl-L-serine + Hydrogen sulfide <=> L-Cysteine + Acetate (R00897, EC 2.5.1.47). Catalysed by cysteine synthase: cysK (FNL53_16540).

Reaction sequence 4
Step 1: Dimethylallyl diphosphate + Isopentenyl diphosphate <=> Geranyl diphosphate. Dimethylallyl diphosphate + Isopentenyl diphosphate <=> Diphosphate + Geranyl diphosphate (R01658, EC 2.5.1.1). Catalysed by geranylgeranyl diphosphate synthase, type II: FNL53_06775.
Step 2: Geranyl diphosphate + Isopentenyl diphosphate <=> trans,trans-Farnesyl diphosphate. Geranyl diphosphate + Isopentenyl diphosphate <=> Diphosphate + trans,trans-Farnesyl diphosphate (R02003, EC 2.5.1.10). Catalysed by geranylgeranyl diphosphate synthase, type II: FNL53_06775.
Step 3: trans,trans-Farnesyl diphosphate + Isopentenyl diphosphate <=> Geranylgeranyl diphosphate. trans,trans-Farnesyl diphosphate + Isopentenyl diphosphate <=> Diphosphate + Geranylgeranyl diphosphate (R02061, EC 2.5.1.29). Catalysed by geranylgeranyl diphosphate synthase, type II: FNL53_06775.

Reaction sequence 5 (genes listed for only part of it)
Step 1: UMP <=> UDP. ATP + UMP <=> ADP + UDP (R00158, EC 2.7.4.22). Catalysed by uridylate kinase: FNL53_14005.
Step 2: UDP <=> UTP. Reaction R00156.
Step 3: UTP <=> CTP. ATP + UTP + Ammonia <=> ADP + Orthophosphate + CTP (R00571, EC 6.3.4.2). Catalysed by CTP synthase: FNL53_14135. Alternatively: ATP + UTP + L-Glutamine + H2O <=> ADP + Orthophosphate + CTP + L-Glutamate (R00573, EC 6.3.4.2). Catalysed by CTP synthase: FNL53_14135.
Step 4: CTP <=> CDP. Reaction R00570.

Reaction sequence 6 (genes listed for only part of it)
Step 1: 3-Phospho-D-glycerate <=> 3-Phosphonooxypyruvate. 3-Phospho-D-glycerate + NAD+ <=> 3-Phosphonooxypyruvate + NADH + H+ (R01513, EC 1.1.1.95). Catalysed by D-3-phosphoglycerate dehydrogenase / 2-oxoglutarate reductase: FNL53_21595.
Step 2: 3-Phosphonooxypyruvate <=> O-Phospho-L-serine. Reaction R04173.
Step 3: O-Phospho-L-serine <=> L-Serine. O-Phospho-L-serine + H2O <=> L-Serine + Orthophosphate (R00582, EC 3.1.3.3). Catalysed by phosphoserine phosphatase: serB (FNL53_21030).

Reaction sequence 7 (genes listed for only part of it)
Step 1: beta-D-Glucose 6-phosphate <=> D-Glucono-1,5-lactone 6-phosphate. Reaction R02736 or R10907.
Step 2: D-Glucono-1,5-lactone 6-phosphate <=> 6-Phospho-D-gluconate. Reaction R02035.
Step 3: 6-Phospho-D-gluconate <=> D-Ribulose 5-phosphate. 6-Phospho-D-gluconate + NADP+ <=> D-Ribulose 5-phosphate + CO2 + NADPH + H+ (R01528, EC 1.1.1.44). Catalysed by 6-phosphogluconate dehydrogenase: gnd (FNL53_09795). Alternatively: 6-Phospho-D-gluconate + NAD+ <=> D-Ribulose 5-phosphate + CO2 + NADH + H+ (R10221, EC 1.1.1.343). Catalysed by 6-phosphogluconate dehydrogenase: gnd.

Further reactions
Acetyl-[acyl-carrier protein] + Malonyl-[acyl-carrier protein] <=> Acetoacetyl-[acp]. Acetyl-[acyl-carrier protein] + Malonyl-[acyl-carrier protein] <=> Acetoacetyl-[acp] + CO2 + Acyl-carrier protein (R04355, EC 2.3.1.41). Catalysed by 3-oxoacyl-[acyl-carrier-protein] synthase I: fabB (FNL53_00900).
(3R)-3-Hydroxybutanoyl-[acyl-carrier protein] <=> But-2-enoyl-[acyl-carrier protein]. (3R)-3-Hydroxybutanoyl-[acyl-carrier protein] <=> But-2-enoyl-[acyl-carrier protein] + H2O (R04428, EC 4.2.1.59). Catalysed by 3-hydroxyacyl-[acyl-carrier protein] dehydratase / trans-2-decenoyl-[acyl-carrier protein] isomerase: fabA (FNL53_00895).
But-2-enoyl-[acyl-carrier protein] <=> Butyryl-[acp]. Butyryl-[acp] + NAD+ <=> But-2-enoyl-[acyl-carrier protein] + NADH + H+ (R04429, EC 1.3.1.9). Catalysed by enoyl-[acyl-carrier protein] reductase I: fabI (FNL53_00905), fabI (FNL53_23480).
But-2-enoyl-[acyl-carrier protein] <=> Butyryl-[acp]. Butyryl-[acp] + NADP+ <=> But-2-enoyl-[acyl-carrier protein] + NADPH + H+ (R04430, EC 1.3.1.10). Catalysed by enoyl-[acyl-carrier protein] reductase I: fabI.
Butyryl-[acp] + Malonyl-[acyl-carrier protein] <=> 3-Oxohexanoyl-[acp]. Butyryl-[acp] + Malonyl-[acyl-carrier protein] <=> 3-Oxohexanoyl-[acp] + CO2 + Acyl-carrier protein (R04952, EC 2.3.1.41). Catalysed by 3-oxoacyl-[acyl-carrier-protein] synthase I: fabB.
(3R)-3-Hydroxyhexanoyl-[acyl-carrier protein] <=> trans-Hex-2-enoyl-[acp]. (3R)-3-Hydroxyhexanoyl-[acyl-carrier protein] <=> trans-Hex-2-enoyl-[acp] + H2O (R04954, EC 4.2.1.59). Catalysed by 3-hydroxyacyl-[acyl-carrier protein] dehydratase / trans-2-decenoyl-[acyl-carrier protein] isomerase: fabA.
trans-Hex-2-enoyl-[acp] <=> Hexanoyl-[acp]. Hexanoyl-[acp] + NAD+ <=> trans-Hex-2-enoyl-[acp] + NADH + H+ (R04955, EC 1.3.1.9). Catalysed by enoyl-[acyl-carrier protein] reductase I: fabI.
trans-Hex-2-enoyl-[acp] <=> Hexanoyl-[acp]. Hexanoyl-[acp] + NADP+ <=> trans-Hex-2-enoyl-[acp] + NADPH + H+ (R04956, EC 1.3.1.10). Catalysed by enoyl-[acyl-carrier protein] reductase I: fabI.
Hexanoyl-[acp] + Malonyl-[acyl-carrier protein] <=> 3-Oxooctanoyl-[acp]. Hexanoyl-[acp] + Malonyl-[acyl-carrier protein] <=> 3-Oxooctanoyl-[acp] + CO2 + Acyl-carrier protein (R04957, EC 2.3.1.41). Catalysed by 3-oxoacyl-[acyl-carrier-protein] synthase I: fabB.
(3R)-3-Hydroxyoctanoyl-[acyl-carrier protein] <=> trans-Oct-2-enoyl-[acp]. (3R)-3-Hydroxyoctanoyl-[acyl-carrier protein] <=> trans-Oct-2-enoyl-[acp] + H2O (R04537, EC 4.2.1.59). Catalysed by 3-hydroxyacyl-[acyl-carrier protein] dehydratase / trans-2-decenoyl-[acyl-carrier protein] isomerase: fabA.
trans-Oct-2-enoyl-[acp] <=> Octanoyl-[acp]. Octanoyl-[acp] + NAD+ <=> trans-Oct-2-enoyl-[acp] + NADH + H+ (R04958, EC 1.3.1.9). Catalysed by enoyl-[acyl-carrier protein] reductase I: fabI.
trans-Oct-2-enoyl-[acp] <=> Octanoyl-[acp]. Octanoyl-[acp] + NADP+ <=> trans-Oct-2-enoyl-[acp] + NADPH + H+ (R04959, EC 1.3.1.10). Catalysed by enoyl-[acyl-carrier protein] reductase I: fabI.
Octanoyl-[acp] + Malonyl-[acyl-carrier protein] <=> 3-Oxodecanoyl-[acp]. Octanoyl-[acp] + Malonyl-[acyl-carrier protein] <=> 3-Oxodecanoyl-[acp] + CO2 + Acyl-carrier protein (R04960, EC 2.3.1.41). Catalysed by 3-oxoacyl-[acyl-carrier-protein] synthase I: fabB.
(3R)-3-Hydroxydecanoyl-[acyl-carrier protein] <=> trans-Dec-2-enoyl-[acp]. (3R)-3-Hydroxydecanoyl-[acyl-carrier protein] <=> trans-Dec-2-enoyl-[acp] + H2O (R04535, EC 4.2.1.59). Catalysed by 3-hydroxyacyl-[acyl-carrier protein] dehydratase / trans-2-decenoyl-[acyl-carrier protein] isomerase: fabA.
trans-Dec-2-enoyl-[acp] <=> Decanoyl-[acp]. Decanoyl-[acp] + NAD+ <=> trans-Dec-2-enoyl-[acp] + NADH + H+ (R04961, EC 1.3.1.9). Catalysed by enoyl-[acyl-carrier protein] reductase I: fabI.
trans-Dec-2-enoyl-[acp] <=> Decanoyl-[acp]. Decanoyl-[acp] + NADP+ <=> trans-Dec-2-enoyl-[acp] + NADPH + H+ (R04962, EC 1.3.1.10). Catalysed by enoyl-[acyl-carrier protein] reductase I: fabI.
Decanoyl-[acp] + Malonyl-[acyl-carrier protein] <=> 3-Oxododecanoyl-[acp]. Decanoyl-[acp] + Malonyl-[acyl-carrier protein] <=> 3-Oxododecanoyl-[acp] + CO2 + Acyl-carrier protein (R04963, EC 2.3.1.41). Catalysed by 3-oxoacyl-[acyl-carrier-protein] synthase I: fabB.
(3R)-3-Hydroxydodecanoyl-[acyl-carrier protein] <=> trans-Dodec-2-enoyl-[acp]. (3R)-3-Hydroxydodecanoyl-[acyl-carrier protein] <=> trans-Dodec-2-enoyl-[acp] + H2O (R04965, EC 4.2.1.59). Catalysed by 3-hydroxyacyl-[acyl-carrier protein] dehydratase / trans-2-decenoyl-[acyl-carrier protein] isomerase: fabA.
trans-Dodec-2-enoyl-[acp] <=> Dodecanoyl-[acyl-carrier protein]. Dodecanoyl-[acyl-carrier protein] + NAD+ <=> trans-Dodec-2-enoyl-[acp] + NADH + H+ (R04724, EC 1.3.1.9). Catalysed by enoyl-[acyl-carrier protein] reductase I: fabI.
trans-Dodec-2-enoyl-[acp] <=> Dodecanoyl-[acyl-carrier protein]. Dodecanoyl-[acyl-carrier protein] + NADP+ <=> trans-Dodec-2-enoyl-[acp] + NADPH + H+ (R04725, EC 1.3.1.10). Catalysed by enoyl-[acyl-carrier protein] reductase I: fabI.
Dodecanoyl-[acyl-carrier protein] + Malonyl-[acyl-carrier protein] <=> 3-Oxotetradecanoyl-[acp]. Dodecanoyl-[acyl-carrier protein] + Malonyl-[acyl-carrier protein] <=> 3-Oxotetradecanoyl-[acp] + CO2 + Acyl-carrier protein (R04726, EC 2.3.1.41). Catalysed by 3-oxoacyl-[acyl-carrier-protein] synthase I: fabB.
(3R)-3-Hydroxytetradecanoyl-[acyl-carrier protein] <=> trans-Tetradec-2-enoyl-[acp]. (3R)-3-Hydroxytetradecanoyl-[acyl-carrier protein] <=> trans-Tetradec-2-enoyl-[acp] + H2O (R04568, EC 4.2.1.59). Catalysed by 3-hydroxyacyl-[acyl-carrier protein] dehydratase / trans-2-decenoyl-[acyl-carrier protein] isomerase: fabA.
trans-Tetradec-2-enoyl-[acp] <=> Tetradecanoyl-[acp]. Tetradecanoyl-[acp] + NAD+ <=> trans-Tetradec-2-enoyl-[acp] + NADH + H+ (R04966, EC 1.3.1.9). Catalysed by enoyl-[acyl-carrier protein] reductase I: fabI.
trans-Tetradec-2-enoyl-[acp] <=> Tetradecanoyl-[acp]. Tetradecanoyl-[acp] + NADP+ <=> trans-Tetradec-2-enoyl-[acp] + NADPH + H+ (R04967, EC 1.3.1.10). Catalysed by enoyl-[acyl-carrier protein] reductase I: fabI.
Tetradecanoyl-[acp] + Malonyl-[acyl-carrier protein] <=> 3-Oxohexadecanoyl-[acp]. Tetradecanoyl-[acp] + Malonyl-[acyl-carrier protein] <=> 3-Oxohexadecanoyl-[acp] + CO2 + Acyl-carrier protein (R04968, EC 2.3.1.41). Catalysed by 3-oxoacyl-[acyl-carrier-protein] synthase I: fabB.
(3R)-3-Hydroxypalmitoyl-[acyl-carrier protein] <=> trans-Hexadec-2-enoyl-[acp]. (3R)-3-Hydroxypalmitoyl-[acyl-carrier protein] <=> trans-Hexadec-2-enoyl-[acp] + H2O (R04544, EC 4.2.1.59). Catalysed by 3-hydroxyacyl-[acyl-carrier protein] dehydratase / trans-2-decenoyl-[acyl-carrier protein] isomerase: fabA.
trans-Hexadec-2-enoyl-[acp] <=> Hexadecanoyl-[acp]. Hexadecanoyl-[acp] + NAD+ <=> trans-Hexadec-2-enoyl-[acp] + NADH + H+ (R04969, EC 1.3.1.9). Catalysed by enoyl-[acyl-carrier protein] reductase I: fabI.
trans-Hexadec-2-enoyl-[acp] <=> Hexadecanoyl-[acp]. Hexadecanoyl-[acp] + NADP+ <=> trans-Hexadec-2-enoyl-[acp] + NADPH + H+ (R04970, EC 1.3.1.10). Catalysed by enoyl-[acyl-carrier protein] reductase I: fabI.
Palmitoyl-CoA <=> trans-Hexadec-2-enoyl-CoA. Palmitoyl-CoA + FAD <=> trans-Hexadec-2-enoyl-CoA + FADH2 (R01279, EC 1.3.99.-). Catalysed by acyl-CoA dehydrogenase: FNL53_24680.
Tetradecanoyl-CoA <=> trans-Tetradec-2-enoyl-CoA. Tetradecanoyl-CoA + FAD <=> trans-Tetradec-2-enoyl-CoA + FADH2 (R03990, EC 1.3.99.-). Catalysed by acyl-CoA dehydrogenase: FNL53_24680.
Lauroyl-CoA <=> 2-trans-Dodecenoyl-CoA. Lauroyl-CoA + FAD <=> 2-trans-Dodecenoyl-CoA + FADH2 (R03857, EC 1.3.99.-). Catalysed by acyl-CoA dehydrogenase: FNL53_24680.
Decanoyl-CoA <=> trans-Dec-2-enoyl-CoA. Decanoyl-CoA + FAD <=> trans-Dec-2-enoyl-CoA + FADH2 (R04754, EC 1.3.99.-). Catalysed by acyl-CoA dehydrogenase: FNL53_24680.
Octanoyl-CoA <=> trans-Oct-2-enoyl-CoA. Octanoyl-CoA + FAD <=> trans-Oct-2-enoyl-CoA + FADH2 (R03777, EC 1.3.99.-). Catalysed by acyl-CoA dehydrogenase: FNL53_24680.
Hexanoyl-CoA <=> trans-Hex-2-enoyl-CoA. Hexanoyl-CoA + FAD <=> trans-Hex-2-enoyl-CoA + FADH2 (R04751, EC 1.3.99.-). Catalysed by acyl-CoA dehydrogenase: FNL53_24680.
Butanoyl-CoA <=> Crotonoyl-CoA. Butanoyl-CoA + FAD <=> FADH2 + Crotonoyl-CoA (R01175, EC 1.3.99.-). Catalysed by acyl-CoA dehydrogenase: FNL53_24680.
Acetyl-CoA <=> Malonyl-CoA. ATP + Acetyl-CoA + HCO3- <=> ADP + Orthophosphate + Malonyl-CoA (R00742, EC 6.4.1.2). Catalysed by acetyl-CoA carboxylase, biotin carboxylase subunit: accC (FNL53_14940).
(R)-Methylmalonyl-CoA <=> Succinyl-CoA (R00833, EC 5.4.99.2). Catalysed by methylmalonyl-CoA mutase: scpA (FNL53_11735).
Fumarate <=> (S)-Malate. (S)-Malate <=> Fumarate + H2O (R01082, EC 4.2.1.2). Catalysed by fumarate hydratase, class II: fumC (FNL53_10625).
Malonyl-CoA + Acyl-carrier protein <=> Malonyl-[acyl-carrier protein]. Malonyl-CoA + Acyl-carrier protein <=> CoA + Malonyl-[acyl-carrier protein] (R01626, EC 2.3.1.39). Catalysed by [acyl-carrier-protein] S-malonyltransferase: fabD (FNL53_14510).
Pyruvate <=> Phosphoenolpyruvate. ATP + Pyruvate + Orthophosphate <=> AMP + Phosphoenolpyruvate + Diphosphate (R00206, EC 2.7.9.1). Catalysed by pyruvate, orthophosphate dikinase: FNL53_24140.
Succinate <=> Succinyl-CoA. ATP + Succinate + CoA <=> ADP + Orthophosphate + Succinyl-CoA (R00405, EC 6.2.1.5). Catalysed by succinyl-CoA synthetase alpha subunit: sucD (FNL53_02430); succinyl-CoA synthetase beta subunit: sucC (FNL53_02435).
2-Oxoglutarate <=> L-Glutamate. L-Glutamate + NADP+ + H2O <=> 2-Oxoglutarate + Ammonia + NADPH + H+ (R00248, EC 1.4.1.13). Catalysed by glutamate synthase (NADPH) large chain: gltB (FNL53_05030).
3-Phospho-D-glyceroyl phosphate <=> D-Glyceraldehyde 3-phosphate. D-Glyceraldehyde 3-phosphate + Orthophosphate + NAD+ <=> 3-Phospho-D-glyceroyl phosphate + NADH + H+ (R01061, EC 1.2.1.12). Catalysed by glyceraldehyde 3-phosphate dehydrogenase (phosphorylating): gap (FNL53_22655).
Cobalt-sirohydrochlorin <=> Cobalt-factor III. Cobalt-sirohydrochlorin + S-Adenosyl-L-methionine <=> Cobalt-factor III + S-Adenosyl-L-homocysteine (R05808, EC 2.1.1.151). Catalysed by precorrin-2/cobalt-factor-2 C20-methyltransferase: FNL53_21165.
5'-Phosphoribosyl-N-formylglycinamide <=> 2-(Formamido)-N1-(5'-phosphoribosyl)acetamidine. ATP + 5'-Phosphoribosyl-N-formylglycinamide + L-Glutamine + H2O <=> ADP + Orthophosphate + 2-(Formamido)-N1-(5'-phosphoribosyl)acetamidine + L-Glutamate (R04463, EC 6.3.5.3). Catalysed by phosphoribosylformylglycinamidine synthase subunit PurS: purS (FNL53_11375); phosphoribosylformylglycinamidine synthase subunit PurQ / glutaminase: purQ (FNL53_11380); phosphoribosylformylglycinamidine synthase subunit PurL: purL (FNL53_11420).
1-(5'-Phosphoribosyl)-5-amino-4-imidazolecarboxamide <=> 1-(5'-Phosphoribosyl)-5-formamido-4-imidazolecarboxamide. 10-Formyltetrahydrofolate + 1-(5'-Phosphoribosyl)-5-amino-4-imidazolecarboxamide <=> Tetrahydrofolate + 1-(5'-Phosphoribosyl)-5-formamido-4-imidazolecarboxamide (R04560, EC 2.1.2.3). Catalysed by phosphoribosylaminoimidazolecarboxamide formyltransferase / IMP cyclohydrolase: purH (FNL53_01720).
1-(5'-Phosphoribosyl)-5-formamido-4-imidazolecarboxamide <=> IMP. IMP + H2O <=> 1-(5'-Phosphoribosyl)-5-formamido-4-imidazolecarboxamide (R01127, EC 3.5.4.10). Catalysed by phosphoribosylaminoimidazolecarboxamide formyltransferase / IMP cyclohydrolase: purH.
Pyruvate <=> (S)-2-Acetolactate. (S)-2-Acetolactate + CO2 <=> 2 Pyruvate (R00226, EC 2.2.1.6). Catalysed by acetolactate synthase I/II/III large subunit: FNL53_21020; acetolactate synthase I/III small subunit: ilvN (FNL53_21015).
2-Oxobutanoate <=> (S)-2-Aceto-2-hydroxybutanoate. Pyruvate + 2-Oxobutanoate <=> (S)-2-Aceto-2-hydroxybutanoate + CO2 (R08648, EC 2.2.1.6). Catalysed by acetolactate synthase I/II/III large subunit: FNL53_21020; acetolactate synthase I/III small subunit: ilvN.
Phosphoenolpyruvate <=> Pyruvate. ATP + Pyruvate <=> ADP + Phosphoenolpyruvate (R00200, EC 2.7.1.40). Catalysed by pyruvate kinase: pyk (FNL53_08860).
Glutaryl-CoA <=> Crotonoyl-CoA. Glutaryl-CoA + Electron-transferring flavoprotein <=> Crotonoyl-CoA + Reduced electron-transferring flavoprotein + CO2 (R02488, EC 1.3.8.6). Catalysed by glutaryl-CoA dehydrogenase: FNL53_06345.
Precorrin 2 <=> Precorrin 3A. S-Adenosyl-L-methionine + Precorrin 2 <=> S-Adenosyl-L-homocysteine + Precorrin 3A + H+ (R03948, EC 2.1.1.130). Catalysed by precorrin-2/cobalt-factor-2 C20-methyltransferase: FNL53_21165.
Hydrogenobyrinate a,c diamide <=> Cob(II)yrinate a,c diamide. Hydrogenobyrinate a,c diamide + Cobalt ion + ATP + H2O <=> Cob(II)yrinate a,c diamide + Orthophosphate + ADP + H+ (R05227, EC 6.6.1.2). Catalysed by cobaltochelatase CobT: cobT (FNL53_25715).
L-Histidinol phosphate <=> L-Histidinol. L-Histidinol phosphate + H2O <=> L-Histidinol + Orthophosphate (R03013, EC 3.1.3.15). Catalysed by histidinol-phosphatase: hisN (FNL53_05070).
L-Histidinol <=> L-Histidinal. L-Histidinol + NAD+ <=> L-Histidinal + NADH + H+ (R03012, EC 1.1.1.23). Catalysed by histidinol dehydrogenase: hisD (FNL53_03665).
L-Histidinal <=> L-Histidine. L-Histidinal + H2O + NAD+ <=> L-Histidine + NADH + H+ (R01163, EC 1.1.1.23). Catalysed by histidinol dehydrogenase: hisD.
UDP-2,3-bis(3-hydroxytetradecanoyl)glucosamine + Lipid X <=> Lipid A disaccharide. UDP-2,3-bis(3-hydroxytetradecanoyl)glucosamine + Lipid X <=> UDP + Lipid A disaccharide (R04606, EC 2.4.1.182). Catalysed by lipid-A-disaccharide synthase: lpxB (FNL53_14060).
5-Aminolevulinate <=> Porphobilinogen. 2 5-Aminolevulinate <=> Porphobilinogen + 2 H2O (R00036, EC 4.2.1.24). Catalysed by porphobilinogen synthase: hemB (FNL53_16880).
Glycine <=> Ammonia. Glycine + Tetrahydrofolate + NAD+ <=> 5,10-Methylenetetrahydrofolate + Ammonia + CO2 + NADH + H+ (R01221, EC 1.4.1.27). Catalysed by glycine cleavage system T protein (aminomethyltransferase): gcvT (FNL53_11255).
Malonyl-[acp] methyl ester <=> 3-Ketoglutaryl-[acp] methyl ester. Malonyl-[acp] methyl ester + Malonyl-[acyl-carrier protein] <=> 3-Ketoglutaryl-[acp] methyl ester + CO2 + Acyl-carrier protein (R10115, EC 2.3.1.41). Catalysed by 3-oxoacyl-[acyl-carrier-protein] synthase I: fabB.
Enoylglutaryl-[acp] methyl ester <=> Glutaryl-[acp] methyl ester. Enoylglutaryl-[acp] methyl ester + NADPH + H+ <=> Glutaryl-[acp] methyl ester + NADP+ (R10118, EC 1.3.1.10). Catalysed by enoyl-[acyl-carrier protein] reductase I: fabI.
Glutaryl-[acp] methyl ester <=> 3-Ketopimeloyl-[acp] methyl ester. Glutaryl-[acp] methyl ester + Malonyl-[acyl-carrier protein] <=> 3-Ketopimeloyl-[acp] methyl ester + CO2 + Acyl-carrier protein (R10119, EC 2.3.1.41). Catalysed by 3-oxoacyl-[acyl-carrier-protein] synthase I: fabB.
Enoylpimeloyl-[acp] methyl ester <=> Pimeloyl-[acyl-carrier protein] methyl ester. Enoylpimeloyl-[acp] methyl ester + NADPH + H+ <=> Pimeloyl-[acyl-carrier protein] methyl ester + NADP+ (R10122, EC 1.3.1.10). Catalysed by enoyl-[acyl-carrier protein] reductase I: fabI.
GTP <=> 2,5-Diamino-6-(5-phospho-D-ribosylamino)pyrimidin-4(3H)-one. GTP + 4 H2O <=> Formate + 2,5-Diamino-6-(5-phospho-D-ribosylamino)pyrimidin-4(3H)-one + 2 Orthophosphate (R00425, EC 3.5.4.25). Catalysed by 3,4-dihydroxy 2-butanone 4-phosphate synthase / GTP cyclohydrolase II: ribB (FNL53_06340).
D-Ribulose 5-phosphate <=> L-3,4-Dihydroxybutan-2-one 4-phosphate. D-Ribulose 5-phosphate <=> L-3,4-Dihydroxybutan-2-one 4-phosphate + Formate (R07281, EC 4.1.99.12). Catalysed by 3,4-dihydroxy 2-butanone 4-phosphate synthase / GTP cyclohydrolase II: ribB.
Thiamin monophosphate <=> Thiamin diphosphate. ATP + Thiamin monophosphate <=> ADP + Thiamin diphosphate (R00617, EC 2.7.4.16). Catalysed by thiamine-monophosphate kinase: thiL (FNL53_14310).
(2S,4S)-4-Hydroxy-2,3,4,5-tetrahydrodipicolinate <=> 2,3,4,5-Tetrahydrodipicolinate. 2,3,4,5-Tetrahydrodipicolinate + NAD+ + H2O <=> (2S,4S)-4-Hydroxy-2,3,4,5-tetrahydrodipicolinate + NADH + H+ (R04198, EC 1.17.1.8). Catalysed by 4-hydroxy-tetrahydrodipicolinate reductase: FNL53_02180.
(2S,4S)-4-Hydroxy-2,3,4,5-tetrahydrodipicolinate <=> 2,3,4,5-Tetrahydrodipicolinate. 2,3,4,5-Tetrahydrodipicolinate + NADP+ + H2O <=> (2S,4S)-4-Hydroxy-2,3,4,5-tetrahydrodipicolinate + NADPH + H+ (R04199, EC 1.17.1.8). Catalysed by 4-hydroxy-tetrahydrodipicolinate reductase: FNL53_02180.
2,3,4,5-Tetrahydrodipicolinate <=> N-Succinyl-2-L-amino-6-oxoheptanedioate. Succinyl-CoA + 2,3,4,5-Tetrahydrodipicolinate + H2O <=> CoA + N-Succinyl-2-L-amino-6-oxoheptanedioate (R04365, EC 2.3.1.117). Catalysed by 2,3,4,5-tetrahydropyridine-2,6-dicarboxylate N-succinyltransferase: dapD (FNL53_25045).
N-Succinyl-LL-2,6-diaminoheptanedioate <=> LL-2,6-Diaminoheptanedioate. N-Succinyl-LL-2,6-diaminoheptanedioate + H2O <=> Succinate + LL-2,6-Diaminoheptanedioate (R02734, EC 3.5.1.18). Catalysed by succinyl-diaminopimelate desuccinylase: dapE (FNL53_25050).
L-Cystathionine <=> L-Homocysteine. L-Cystathionine + H2O <=> L-Homocysteine + Ammonia + Pyruvate (R01286, EC 4.4.1.13). Catalysed by cysteine-S-conjugate beta-lyase: metC (FNL53_16135).
2-C-Methyl-D-erythritol 4-phosphate <=> 4-(Cytidine 5'-diphospho)-2-C-methyl-D-erythritol. 2-C-Methyl-D-erythritol 4-phosphate + CTP <=> 4-(Cytidine 5'-diphospho)-2-C-methyl-D-erythritol + Diphosphate (R05633, EC 2.7.7.60). Catalysed by 2-C-methyl-D-erythritol 4-phosphate cytidylyltransferase / 2-C-methyl-D-erythritol 2,4-cyclodiphosphate synthase: FNL53_15995.
2-Phospho-4-(cytidine 5'-diphospho)-2-C-methyl-D-erythritol <=> 2-C-Methyl-D-erythritol 2,4-cyclodiphosphate. 2-Phospho-4-(cytidine 5'-diphospho)-2-C-methyl-D-erythritol <=> 2-C-Methyl-D-erythritol 2,4-cyclodiphosphate + CMP (R05637, EC 4.6.1.12). Catalysed by 2-C-methyl-D-erythritol 4-phosphate cytidylyltransferase / 2-C-methyl-D-erythritol 2,4-cyclodiphosphate synthase: FNL53_15995.
2-C-Methyl-D-erythritol 2,4-cyclodiphosphate <=> 1-Hydroxy-2-methyl-2-butenyl 4-diphosphate. 2-C-Methyl-D-erythritol 2,4-cyclodiphosphate + 2 Reduced ferredoxin <=> 1-Hydroxy-2-methyl-2-butenyl 4-diphosphate + H2O + 2 Oxidized ferredoxin (R08689, EC 1.17.7.1). Catalysed by (E)-4-hydroxy-3-methylbut-2-enyl-diphosphate synthase: ispG (FNL53_25890).

This pathway is Metabolic pathways - Tardiphaga sp. vice278.
KEGG pathway tarc01100
Class: Pathway map
